100176.0 (lanl/friendlyNets): ubiquinol-8 biosynthesis (eukaryotic)
Organism: Papillibacter cinnamivorans
3 reactions.
The model file names no subsystems; reactions are grouped by the subsystem or pathway that their identifiers have in BiGG, VMH, KEGG or MetaCyc, so a group may be only a fragment of its pathway.

- NADPH + O2 + H+ + 3-Octaprenyl-4-hydroxybenzoate => 3,4-dihydroxy-5-all-trans-octaprenylbenzoate + H2O + NADP in the cytosol. RXN-9277 (EC 1.14.13.-), no gene assigned.
- S-Adenosyl-L-methionine + 3,4-dihydroxy-5-all-trans-octaprenylbenzoate => S-Adenosyl-homocysteine + H+ + 3-(3,7,11,15,19,23-octamethyltetracosa-2,6,10,14,18,22-hexaenyl) -4-hydroxy-5-methoxy-benzoic acid in the cytosol. 3-octaprenyl-4,5-dihydroxybenzoate methyltransferase (EC 2.1.1.114), no gene assigned.
- 3-(3,7,11,15,19,23-octamethyltetracosa-2,6,10,14,18,22-hexaenyl) -4-hydroxy-5-methoxy-benzoic acid + H+ => CO2 + 2-Octaprenyl-6-methoxyphenol in the cytosol. RXN-9283 (EC 4.1.1.-), no gene assigned.